AGORA2 Bradyrhizobium yuanmingense CCBAU 25021: Pyrimidine catabolism
Organism: Bradyrhizobium yuanmingense CCBAU 25021
8 reactions and 9 genes.

1. Cytosine Deaminase (CSND), EC 3.5.4.1
   cytosine + H2O + H+ → Ammonium + uracil  (cytosol)
   Genes: IC68_RS05595 or IC68_RS37550

2. Dihydropyrimidinase (5, 6-Dihydrouracil) (DHPM1), EC 3.5.2.2
   5,6-dihydrouracil + H2O → N-carbamoyl-beta-alaninate + H+  (cytosol)
   Genes: IC68_RS10625 or IC68_RS10080 or IC68_RS03090

3. Dihydropyrimidinase (Dihydrothymine) (DHPM2), EC 3.5.2.2
   5,6-dihydrothymine + H2O → 3-Ureidoisobutyrate + H+  (cytosol)
   Genes: IC68_RS10080 or IC68_RS03090 or IC68_RS10625

4. DUTP Diphosphatase (DUTPDP), EC 3.6.1.-, 3.6.1.23, 3.6.1.9
   dUTP + H2O → dUMP + H+ + Diphosphate  (cytosol)
   Genes: IC68_RS13145

5. 5-Nucleotidase (dUMP) (NTD1), EC 3.1.3.5, 3.1.3.89
   dUMP + H2O → Deoxyuridine + phosphate  (cytosol)
   Genes: IC68_RS27715

6. 5-Methylcytosine aminohydrolase (MCSNAH1r), EC 3.5.4.1
   5-Methylcytosine + H2O + H+ → Ammonium + Thymine  (cytosol)
   Genes: IC68_RS05595 or IC68_RS37550

7. Thymidine Phosphorylase (TMDPP), EC 2.4.2.2, 2.4.2.4
   phosphate + Thymidine ⇌ 2-Deoxy-D-ribose 1-phosphate + Thymine  (cytosol)
   Genes: IC68_RS09195

8. P1,P4-Bis(5-nucleosyl)-tetraphosphate nucleotidohydrolase (UP4GH), EC 3.6.1.17
   H2O + P1,P4-Bis(5-uridyl) tetraphosphate; UppppU ⇌ 2 H+ + UMP + UTP  (cytosol)
   Genes: IC68_RS17495